allOutput (diCenzo-GC/S_meliloti_pSymA_swapping): Glyoxylate and dicarboxylate metabolism
Organism: an organism or community that the file does not name
19 reactions and 43 genes.
The model file names no subsystems; reactions are grouped by the subsystem or pathway that their identifiers have in BiGG, VMH, KEGG or MetaCyc, so a group may be only a fragment of its pathway.

- NAD + H2O + Glycolaldehyde -> NADH + 2 H+ + Glycolate in the cytosol. glycolaldehyde:NAD+ oxidoreductase (EC 1.2.1.21), encoded by unknown gene.
- NADP + Glycolate <-> NADPH + H+ + Glyoxalate in the cytosol. Glycolate:NADP+ oxidoreductase (EC 1.1.1.26, 1.1.1.79), encoded by Annotated_BL225C.CDS.10415 and (Annotated_BL225C.CDS.10501 or Annotated_BL225C.CDS.10415 or Annotated_BL225C.CDS.9434 or Annotated_BL225C.CDS.12864).
- H+ + 2 Glyoxalate -> CO2 + Tartronate semialdehyde in the cytosol. Glyoxylate carboxy-lyase (dimerizing) (EC 4.1.1.47), encoded by Annotated_BL225C.CDS.13546.
- Hydroxypyruvate <-> Tartronate semialdehyde in the cytosol. Hydroxypyruvate ketol-isomerase (EC 5.3.1.22), encoded by Annotated_BL225C.CDS.13558 or Annotated_BL225C.CDS.13547.
- NAD + Glycerate <-> NADH + H+ + Tartronate semialdehyde in the cytosol. Glycerate NAD oxidoreductase (EC 1.1.1.60), encoded by Annotated_BL225C.CDS.8761 or Annotated_BL225C.CDS.8589 or Annotated_BL225C.CDS.13559 or Annotated_BL225C.CDS.13548.
- NADP + Glycerate <-> NADPH + H+ + Tartronate semialdehyde in the cytosol. Glycerate NADP oxidoreductase (EC 1.1.1.60), encoded by Annotated_BL225C.CDS.8761 or Annotated_BL225C.CDS.8589 or Annotated_BL225C.CDS.13559 or Annotated_BL225C.CDS.13548.
- 4-Hydroxy-2-oxoglutarate <-> Pyruvate + Glyoxalate in the cytosol. 4-Hydroxy-2-oxoglutarate glyoxylate-lyase (EC 4.1.3.16, 4.1.3.42), encoded by Annotated_BL225C.CDS.9515 or Annotated_BL225C.CDS.9846.
- Isocitrate <-> Succinate + Glyoxalate in the cytosol. Isocitrate glyoxylate-lyase (EC 4.1.3.1), encoded by Annotated_BL225C.CDS.7465.
- NAD + Glycolate <-> NADH + H+ + Glyoxalate in the cytosol. Glycolate:NAD+ oxidoreductase (EC 1.1.1.26, 1.1.1.29, 1.1.99.14), encoded by Annotated_BL225C.CDS.10415 and (Annotated_BL225C.CDS.10501 or Annotated_BL225C.CDS.10415 or Annotated_BL225C.CDS.9434 or Annotated_BL225C.CDS.12864).
- O2 + Glycolate -> H2O2 + Glyoxalate in the cytosol. (S)-2-Hydroxy-acid:oxygen 2-oxidoreductase (EC 1.1.3.15), encoded by Annotated_BL225C.CDS.7535 and Annotated_BL225C.CDS.7536 and Annotated_BL225C.CDS.425.
- 2 H2O2 -> 2 H2O + O2 in the cytosol. hydrogen-peroxide:hydrogen-peroxide oxidoreductase (EC 1.11.1.21, 1.11.1.6), encoded by Annotated_BL225C.CDS.13366 or Annotated_BL225C.CDS.10912 or Annotated_BL225C.CDS.7522.
- H2O + 10-Formyltetrahydrofolate -> Tetrahydrofolate + H+ + Formate in the cytosol. 10-Formyltetrahydrofolate amidohydrolase (EC 3.5.1.10), encoded by (Annotated_BL225C.CDS.9899 or Annotated_BL225C.CDS.10340) or (Annotated_BL225C.CDS.11399).
- NAD + Formate -> NADH + CO2 in the cytosol. Formate:NAD+ oxidoreductase (EC 1.17.1.9, 1.2.1.2), encoded by Annotated_BL225C.CDS.7944 or Annotated_BL225C.CDS.10929 or Annotated_BL225C.CDS.11203 or Annotated_BL225C.CDS.9968.
- NAD + Formate -> NADH + CO2 in the cytosol. Formate:NAD+ oxidoreductase (EC 1.17.1.9, 1.2.1.2), encoded by ((Annotated_BL225C.CDS.9972 and Annotated_BL225C.CDS.9971 and Annotated_BL225C.CDS.9969 and Annotated_BL225C.CDS.9968 and Annotated_BL225C.CDS.9967) or (Annotated_BL225C.CDS.10927 and Annotated_BL225C.CDS.10928 and Annotated_BL225C.CDS.10929 and Annotated_BL225C.CDS.10930)) or ((Annotated_BL225C.CDS.10926) or (Annotated_BL225C.CDS.7063 or Annotated_BL225C.CDS.2837)).
- H2O + 2-Phosphoglycolate -> H+ + Phosphate + Glycolate in the cytosol. 2-Phosphoglycolate phosphohydrolase (EC 3.1.3.18), encoded by Annotated_BL225C.CDS.7682 or Annotated_BL225C.CDS.8742.
- NADP + (R)-3-Hydroxybutanoyl-CoA <-> NADPH + H+ + Acetoacetyl-CoA in the cytosol. 3 Hydroxybutanoyl CoA NADP oxidoreductase (EC 1.1.1.36), encoded by Annotated_BL225C.CDS.10168.
- NAD + meso-Tartrate <-> NADH + H+ + Oxaloglycolate in the cytosol. meso-Tartaric acid:NAD+ oxidoreductase (EC 1.1.1.93), encoded by Annotated_BL225C.CDS.10619 and Annotated_BL225C.CDS.10619.
- NAD + Tartrate <-> NADH + H+ + Oxaloglycolate in the cytosol. tartrate dehydrogenase (EC 1.1.1.93), encoded by Annotated_BL225C.CDS.10619 and Annotated_BL225C.CDS.10619.
- (R)-3-Hydroxybutanoyl-CoA <-> H2O + Crotonyl-CoA in the cytosol. (3R)-3-Hydroxybutanoyl-CoA hydro-lyase (EC 4.2.1.55), encoded by Annotated_BL225C.CDS.11785 or Annotated_BL225C.CDS.10205.